Tyrosine Tryptophan and Phenylalanine Metabolism in Lactococcus lactis
Subsystem of Lactococcus_lactis_MG1363 (wbryant/incognito), a genome-scale metabolic model of Lactococcus lactis. It holds 3 reactions and 4 genes.

1. 3 deoxy D arabino heptulosonate 7 phosphate synthetase (DAHPS)
   D Erythrose 4 phosphate + H2O + Phosphoenolpyruvate => 2 Dehydro 3 deoxy D arabino heptonate 7 phosphate + Phosphate  (cytoplasm)
   Genes: llmg_0125 or llmg_1227

2. 3 dehydroquinate dehydratase (DHQD)
   3_Dehydroquinate <=> 3_Dehydroshikimate + H2O  (cytoplasm)
   Genes: llmg_0782

3. shikimate dehdrogenase (SHK3D)
   3_Dehydroshikimate + H + Nicotinamide adenine dinucleotide phosphate reduced <=> Nicotinamide adenine dinucleotide phosphate + Shikimate  (cytoplasm)
   Genes: llmg_1939

Genes: llmg_0125, llmg_1227, llmg_0782, llmg_1939